Pentose phosphate pathway - Methanosphaera sp. BMS
KEGG pathway metb00030
Organism: Methanosphaera sp. BMS (Prokaryotes > Archaea > Methanobacteriota > Methanosphaera)
Projected from a reference pathway through KEGG orthologs, so not all of it need apply to this organism.
Only part of this genome's gene assignments is listed here.
Class: Metabolism > Carbohydrate metabolism

The pentose phosphate pathway is a process of glucose turnover that produces NADPH as reducing equivalents and pentoses as essential parts of nucleotides. There are two different phases in the pathway. One is irreversible oxidative phase in which glucose-6P is converted to ribulose-5P by oxidative decarboxylation, and NADPH is generated. The other is reversible non-oxidative phase in which phosphorylated sugars are interconverted to generate xylulose-5P, ribulose-5P, and ribose-5P. Phosphoribosyl pyrophosphate (PRPP) formed from ribose-5P is an activated compound used in the biosynthesis of histidine and purine/pyrimidine nucleotides. This pathway map also shows the Entner-Doudoroff pathway where 6-P-gluconate is dehydrated and then cleaved into pyruvate and glyceraldehyde-3P.

Pentose phosphate pathway, archaea, fructose-6P => ribose-5P (module M00580, complete in this genome):
Step 1: D-Fructose 6-phosphate <=> D-arabino-Hex-3-ulose 6-phosphate. D-arabino-Hex-3-ulose 6-phosphate <=> D-Fructose 6-phosphate (R05339, EC 5.3.1.27). Catalysed by 6-phospho-3-hexuloisomerase: AW729_00875, AW729_05950.
Step 2: D-arabino-Hex-3-ulose 6-phosphate <=> D-Ribulose 5-phosphate. D-Ribulose 5-phosphate + Formaldehyde <=> D-arabino-Hex-3-ulose 6-phosphate (R05338, EC 4.1.2.43). Catalysed by 3-hexulose-6-phosphate synthase: AW729_08735; bifunctional enzyme Fae/Hps: AW729_07875.
Step 3: D-Ribulose 5-phosphate <=> D-Ribose 5-phosphate. D-Ribose 5-phosphate <=> D-Ribulose 5-phosphate (R01056, EC 5.3.1.6). Catalysed by ribose 5-phosphate isomerase A: AW729_00045.

Further reactions:
D-Fructose 1,6-bisphosphate <=> D-Glyceraldehyde 3-phosphate. D-Fructose 1,6-bisphosphate <=> Glycerone phosphate + D-Glyceraldehyde 3-phosphate (R01068, EC 4.1.2.13). Catalysed by fructose 1,6-bisphosphate aldolase/phosphatase: AW729_04710; fructose-bisphosphate aldolase / 2-amino-3,7-dideoxy-D-threo-hept-6-ulosonate synthase: AW729_06715.
D-Ribose 5-phosphate <=> 5-Phospho-alpha-D-ribose 1-diphosphate. ATP + D-Ribose 5-phosphate <=> AMP + 5-Phospho-alpha-D-ribose 1-diphosphate (R01049, EC 2.7.6.1). Catalysed by ribose-phosphate pyrophosphokinase: AW729_09605.
D-Fructose 1,6-bisphosphate => D-Fructose 6-phosphate. D-Fructose 1,6-bisphosphate + H2O <=> D-Fructose 6-phosphate + Orthophosphate (R00762, EC 3.1.3.11). Catalysed by fructose 1,6-bisphosphate aldolase/phosphatase: AW729_04710.
alpha-D-Ribose 1-phosphate <=> D-Ribose 5-phosphate (R01057, EC 5.4.2.2). Catalysed by phosphomannomutase / phosphoglucomutase: AW729_05860.

Modules complete in this genome:
PRPP biosynthesis, ribose-5P => PRPP (M00005)
Pentose phosphate pathway, archaea, fructose-6P => ribose-5P (M00580)
